ALANINE AND ASPARTATE METABOLISM in an organism or community that the file does not name
Subsystem of Reduced_model_CF_ZeLa_P2_Bio147 (LewisLabUCSD/iCHO3K), a genome-scale metabolic model of an organism or community that the file does not name. It holds 7 reactions and 7 genes.

1. L-asparaginase (mitochondrial) (ASNNm), EC 3.5.1.1, 3.5.1.38, 3.5.5.4
   l-asparagine + h2o -> l-aspartate(1-) + ammonium  (mitochondrion)
   Genes: Asrgl1

2. aspartate transaminase (ASPTAm), EC 2.6.1.1
   l-aspartate(1-) + 2-oxoglutarate <-> l-glutamate(1-) + oxaloacetate  (mitochondrion)
   Genes: Got2

3. 2-Oxoglutaramate amidohydrolase (r0085), EC 3.5.1.111, 3.5.1.3
   h2o + 2-oxoglutaramate -> ammonium + 2-oxoglutarate  (cytosol)
   Genes: Nit2

4. aspartate transaminase (ASPTA), EC 2.6.1.1
   l-aspartate(1-) + 2-oxoglutarate <-> l-glutamate(1-) + oxaloacetate  (cytosol)
   Genes: Got1 or Got1l1

5. alanine racemase (ALAR), EC 5.1.1.1
   l-alanine <-> d-alanine  (cytosol)
   Genes: Plpbp

6. L-asparaginase (ASNN), EC 3.5.1.1, 3.5.1.38, 3.5.5.4
   l-asparagine + h2o -> l-aspartate(1-) + ammonium  (cytosol)
   Genes: Asrgl1

7. asparagine synthase (glutamine-hydrolysing) (ASNS1), EC 6.3.5.4
   l-aspartate(1-) + atp c10h12n5o13p3 + h2o + l-glutamine -> amp c10h12n5o7p + H+ + diphosphate + l-asparagine + l-glutamate(1-)  (cytosol)
   Genes: Asns

Genes: Asrgl1, Asns, Got1, Got1l1, Got2, Nit2, Plpbp